One subsystem of Path2Models BMID000000142584, a genome-scale metabolic model of Raoultella ornithinolytica B6: 2 reactions and 3 genes.
The model assigns no subsystems; reactions are grouped by the KEGG pathway of their KEGG reaction, so a group may be only a fragment of its pathway. Arrows are two-way because the pipeline did not curate directions.

- H(+) + NADH(2-) + 5-methyl-3-oxo-4-hexenoyl-CoA <=> 3-hydroxy-5-methylhex-4-enoyl-CoA + NAD(+) in the intracellular. 3-hydroxy-5-methylhex-4-enoyl-CoA:NAD+ oxidoreductase (EC 1.1.1.35), encoded by RORB6_00865 or RORB6_17680.
- H2O + (2E)-5-methylhexa-2,4-dienoyl-CoA <=> 3-hydroxy-5-methylhex-4-enoyl-CoA in the intracellular. 3-hydroxy-5-methylhex-4-enoyl-CoA hydro-lyase (EC 4.2.1.-, 4.2.1.17), encoded by RORB6_00865 or RORB6_07520 or RORB6_17680.

Genes: RORB6_00865, RORB6_17680, RORB6_07520

Subsystem: Geraniol degradation